Reactions with no subsystem in Roseiflexus castenholzii (strain DSM 13941 / HLO8) (part 5 of 5)
Subsystem of Path2Models BMID000000141370, a genome-scale metabolic model of Roseiflexus castenholzii (strain DSM 13941 / HLO8). It holds 679 reactions and 587 genes.

reaction | equation | compartment | EC | gene rule | PMID
MNXR20794_i | H2O + (2S,4S)-2-methyl-2,4-dihydroxydihydrofuran-3-one <=> (2S,4S)-2-methyl-2,3,3,4-tetrahydroxytetrahydrofuran | intracellular | - | - | -
RXN-14056 | (R)-methylmalonate-semialdehyde <=> (S)-methylmalonate semialdehyde | intracellular | - | - | -
MNXR63002_i | 2-Hydroxy-2,4-pentadienoate <=> (3Z)-2-oxopent-3-enoate | intracellular | - | - | -
MNXR24096_i | H(+) + 3-isopropenyl-6-oxoheptanoate <=> 7-hydroxy-4-isopropenyl-7-methyloxepan-2-one | intracellular | 1.14.13.105 | - | -
MNXR62029_i | H2O + methylacrylyl-CoA <=> 3-hydroxy-2-methylpropanoyl-CoA(4-) | intracellular | 4.2.1.17 | MetaCyc_GH89_924_MONOMER or MetaCyc_GH89_987_MONOMER or MetaCyc_GH89_3205_MONOMER | -
MNXR62124_i | (S)-4,5-dihydroxypentane-2,3-dione <=> (2R,4S)-2-methyl-2,4-dihydroxydihydrofuran-3-one | intracellular | - | - | -
MNXR62125_i | H2O + (2R,4S)-2-methyl-2,4-dihydroxydihydrofuran-3-one <=> (2R,4S)-2-methyltetrahydrofuran-2,3,3,4-tetrol | intracellular | - | - | -
MNXR63184_i | 2-acylglycerol <=> a monoacylglycerol | intracellular | - | - | -
MNXR63669_i | limit dextrin <=> a limit dextrin with short branches | intracellular | 2.4.1.25 | MetaCyc_GH89_2671_MONOMER or MetaCyc_GH89_3003_MONOMER | -
MNXR19762_i | beta-D-glucose + a debranched limit dextrin <=> a limit dextrin with short branches + H2O | intracellular | 3.2.1.33 | MetaCyc_GH89_2195_MONOMER or MetaCyc_GH89_3657_MONOMER | -
MNXR22021_i | H2O + salicyl-6-hydroxy-2-cyclohexene-on-oyl <=> H(+) + salicyl alcohol + 6-hydroxy-2-cyclohexen-one-carboxylate | intracellular | 3.1.1.1 | MetaCyc_GH89_1977_MONOMER | -
MNXR22022_i | H2O + benzyl-6-hydroxy-2-cyclohexene-on-oyl <=> H(+) + benzyl alcohol + 6-hydroxy-2-cyclohexen-one-carboxylate | intracellular | 3.1.1.1 | MetaCyc_GH89_1977_MONOMER | -
MNXR20037_i | a cis-Δ3-decenoyl-[acp] <=> a trans-Δ2-decenoyl-[acp] | intracellular | 5.3.3.14 | - | -
MNXR62209_i | H2O + methyl (-)-jasmonate <=> H(+) + methanol + jasmonate | intracellular | 3.1.1.1 | MetaCyc_GH89_1977_MONOMER | -
MNXR21002_i | H(+) + methanol + indole-3-acetate <=> methyl indole-3-acetate + H2O | intracellular | 3.1.1.1 | MetaCyc_GH89_1977_MONOMER | -
MNXR24752_i | H(+) + methanol + salicylate <=> methyl salicylate + H2O | intracellular | 3.1.1.1 | MetaCyc_GH89_1977_MONOMER | -
MNXR20666_i | H2O + a protein-L-tyrosine phosphate <=> a [protein]-L-tyrosine + phosphate | intracellular | 3.1.3.48 | MetaCyc_GH89_3118_MONOMER or MetaCyc_GH89_3595_MONOMER or MetaCyc_GH89_3994_MONOMER | -
MNXR19561_i | H(+) + ADP + a protein-L-tyrosine phosphate <=> ATP + a [protein]-L-tyrosine | intracellular | 2.7.10.1, 2.7.10.2 | MetaCyc_GH89_1369_MONOMER or MetaCyc_GH89_3714_MONOMER | -
MNXR22400_i | cyclic- 3,4-O-oxalyl-L-threonate <=> cyclic-2,3-O-oxalyl-L-threonate | intracellular | - | - | -
MNXR22398_i | 2,3-diketogulonate <=> 2-carboxy-L-xylonolactone | intracellular | - | - | -
MNXR22399_i | H2O + 2-carboxy-L-xylonolactone <=> H(+) + 2-carboxy-L-threo-pentonate | intracellular | - | - | -
beta-Lactamhydrolase | beta-lactam + H2O <=> a substituted β-amino acid | intracellular | 3.5.2.6 | MetaCyc_GH89_631_MONOMER or MetaCyc_GH89_898_MONOMER or MetaCyc_GH89_949_MONOMER or MetaCyc_GH89_2384_MONOMER or MetaCyc_GH89_2582_MONOMER or MetaCyc_GH89_3157_MONOMER | -
D-glycero-beta-D-manno-heptose-7-phosphate aldose-ketose-isomerase | sedoheptulose 7-phosphate(2-) <=> D-glycero-D-manno-heptose 7-phosphate | intracellular | 5.3.1.28 | MetaCyc_GH89_3136_MONOMER | -
MNXR23659_i | hypoglycin A + glutathione <=> hypoglycin B + L-cysteinylglycine | intracellular | 2.3.2.2 | MetaCyc_GH89_1466_MONOMER or MetaCyc_GH89_1516_MONOMER | -
MNXR20373_i | H(+) + alpha-D-galactose 1-phosphate(2-) + ADP <=> ATP + alpha-D-galactose | intracellular | 2.7.1.6 | MetaCyc_GH89_1008_MONOMER | -
MNXR8754_i | beta-D-galactose <=> alpha-D-galactose | intracellular | 5.1.3.3, 5.1.3.- | MetaCyc_GH89_3196_MONOMER | -
MNXR21362_i | 6-O-phosphono-D-glucono-1,5-lactone + a reduced cofactor F420 <=> beta-D-glucose 6-phosphate(2-) + an oxidized factor F420 | intracellular | 1.1.98.2 | MetaCyc_GH89_1873_MONOMER | -
MNXR24194_i | a DNA segment <=> a DNA segment in reverse orientation | intracellular | 5.99.1.- | MetaCyc_GH89_3924_MONOMER | -
MNXR21182_i | 4 H2O + 2 a peptidoglycan dimer (mycobacteria) <=> H(+) + a peptidoglycan with D,D cross-links (mycobacteria) + 4 D-alanine zwitterion + ω, mono-trans,octa-cis-decaprenyl diphosphate | intracellular | - | MetaCyc_GH89_515_MONOMER | -
MNXR21372_i | H(+) + ω, mono-trans,octa-cis-decaprenyl diphosphate + a peptidoglycan dimer (mycobacteria) <=> 2 N-acetylglucosamine--N-acetylmuramyl-(pentapeptide) pyrophosphoryl-decaprenol | intracellular | 2.4.1.- | MetaCyc_GH89_515_MONOMER | -
MNXR62270_i | H(+) + N-acetylglucosamine--N-acetylmuramyl-(pentapeptide) pyrophosphoryl-decaprenol + UDP <=> N-acetylmuramoyl-pentapeptide-diphospho-decaprenol + UDP-N-acetyl-alpha-D-glucosamine(2-) | intracellular | 2.4.1.227 | MetaCyc_GH89_1105_MONOMER | -
MNXR62269_i | UDP-N-acetylmuramoyl-L-alanyl-D-glutamyl-6-carboxy-L-lysyl-D-alanyl-D-alanine + trans,octacis-decaprenyl phosphate <=> N-acetylmuramoyl-pentapeptide-diphospho-decaprenol + UMP(2-) | intracellular | 2.7.8.- | MetaCyc_GH89_1109_MONOMER | -
MNXR37391_i | ditrans,octacis-undecaprenyl phosphate + UDP-N-acetylmuramoyl-L-alanyl-γ-D-glutamyl-L-lysyl-D-alanine <=> N-acetylmuramoyl-L-alanyl-γ-D-glutamyl-L-lysyl- D-alanyl-diphosphoundecaprenol + UMP(2-) | intracellular | 2.7.8.13 | MetaCyc_GH89_1109_MONOMER | -
MNXR62354_i | H(+) + N-acetylmuramoyl-L-alanyl-D-glutamyl-L-lysyl-D-alanine-diphosphoundecaprenyl-N-acetylglucosamine + UDP <=> N-acetylmuramoyl-L-alanyl-γ-D-glutamyl-L-lysyl- D-alanyl-diphosphoundecaprenol + UDP-N-acetyl-alpha-D-glucosamine(2-) | intracellular | 2.4.1.227 | MetaCyc_GH89_1105_MONOMER | -
MNXR36198_i | UDP-N-acetylmuramoyl-L-alanyl-gamma-D-glutamyl-L-lysyl-D-alanyl-D-alanine(3-) + ditrans,octacis-undecaprenyl phosphate <=> undecaprenyldiphosphonato-N-acetylmuramoyl-L-alanyl-D-gamma-glutamyl-L-lysyl-D-alanyl-D-alanine + UMP(2-) | intracellular | 2.7.8.13 | MetaCyc_GH89_1109_MONOMER | -
MNXR61617_i | UMP(2-) + α-D-galactosyl-diphosphoundecaprenol <=> ditrans,octacis-undecaprenyl phosphate + UDP-alpha-D-galactose | intracellular | 2.7.8.6 | MetaCyc_GH89_501_MONOMER or MetaCyc_GH89_1361_MONOMER or MetaCyc_GH89_1972_MONOMER or MetaCyc_GH89_3148_MONOMER or MetaCyc_GH89_4024_MONOMER or MetaCyc_GH89_4321_MONOMER | -
MNXR21181_i | 4 H2O + 2 a peptidoglycan dimer (mycobacteria) <=> H(+) + a peptidoglycan with L,D cross-links (mycobacteria) + 4 D-alanine zwitterion + ω, mono-trans,octa-cis-decaprenyl diphosphate | intracellular | - | - | -
MNXR62358_i | H(+) + a peptidoglycan with D,D cross-link (E. faecium) + 4 D-alanine zwitterion + Undecaprenyl diphosphate <=> 2 a peptidoglycan dimer (E. faeciums) + 3 H2O | intracellular | 3.4.16.4 | MetaCyc_GH89_2233_MONOMER | -
MNXR62357_i | H(+) + a peptidoglycan dimer (E. faeciums) + Undecaprenyl diphosphate <=> 2 N-acetylmuramoyl-L-alanyl-D-isoglutaminyl-N-(β-D-asparaginyl)-L-lysyl-D-alanyl-D-alanine-diphosphoundecaprenyl-N-acetylglucosamine | intracellular | 2.4.1.129 | MetaCyc_GH89_515_MONOMER or MetaCyc_GH89_586_MONOMER or MetaCyc_GH89_1111_MONOMER or MetaCyc_GH89_1693_MONOMER or MetaCyc_GH89_2631_MONOMER or MetaCyc_GH89_4006_MONOMER | -
MNXR62348_i | a peptidoglycan dimer (meso-diaminopimelate containing) + 2 H2O <=> a peptidoglycan with D,D cross-links (meso-diaminopimelate containing) + 2 D-alanine zwitterion + Undecaprenyl diphosphate | intracellular | 3.4.16.4 | MetaCyc_GH89_2233_MONOMER | -
MNXR62278_i | H(+) + a peptidoglycan with D,D cross-link (S. aureus) + 4 D-alanine zwitterion + Undecaprenyl diphosphate <=> 2 a peptidoglycan dimer (S. aureus) + 3 H2O | intracellular | 3.4.16.4 | MetaCyc_GH89_2233_MONOMER | -
MNXR62347_i | H(+) + a peptidoglycan dimer (S. aureus) + Undecaprenyl diphosphate <=> 2 undecaprenyldiphospho-N-acetyl-(N-acetylglucosaminyl)muramoyl-L-alanyl-D-isoglutaminyl-(glycyl)5-L-lysyl-D-alanyl-D-alanine | intracellular | 2.4.1.129 | MetaCyc_GH89_515_MONOMER or MetaCyc_GH89_586_MONOMER or MetaCyc_GH89_1111_MONOMER or MetaCyc_GH89_1693_MONOMER or MetaCyc_GH89_2631_MONOMER or MetaCyc_GH89_4006_MONOMER | -
MNXR19851_i | D-alanine zwitterion + a N-acetylglucosamine--N-acetylmuramyl-(tetrapeptide) pyrophosphoryl-undecaprenol <=> a lipid II + H2O | intracellular | 3.4.16.4 | MetaCyc_GH89_2233_MONOMER | -
MNXR61525_i | undecaprenyldiphosphonato-N-acetyl-(N-acetylglucosaminyl)muramoyl-L-alanyl-gamma-D-glutamyl-L-lysyl-D-alanyl-D-alanine + peptidoglycan <=> peptidoglycan + Undecaprenyl diphosphate | intracellular | 2.4.1.129 | MetaCyc_GH89_515_MONOMER or MetaCyc_GH89_586_MONOMER or MetaCyc_GH89_1111_MONOMER or MetaCyc_GH89_1693_MONOMER or MetaCyc_GH89_2631_MONOMER or MetaCyc_GH89_4006_MONOMER | -
MNXR61699_i | H2O + peptidoglycan <=> N-acetyl-D-glucosamine + a peptidoglycan with cleaved N-acetyl-glucosamine | intracellular | 3.2.1.17 | MetaCyc_GH89_288_MONOMER | -
MNXR63920_i | H(+) + a peptidoglycan dimer (meso-diaminopimelate containing) + Undecaprenyl diphosphate <=> 2 N-acetylmuramoyl-L-alanyl-D-glutamyl-meso-2,6-diaminopimelyl-D-alanyl-D-alanine-diphosphoundecaprenyl-N-acetylglucosamine | intracellular | 2.4.1.129 | MetaCyc_GH89_515_MONOMER or MetaCyc_GH89_586_MONOMER or MetaCyc_GH89_1111_MONOMER or MetaCyc_GH89_1693_MONOMER or MetaCyc_GH89_2631_MONOMER or MetaCyc_GH89_4006_MONOMER | -
MNXR62355_i | H(+) + a peptidoglycan dimer (tetrapeptide) + Undecaprenyl diphosphate <=> 2 N-acetylmuramoyl-L-alanyl-D-isoglutaminyl-N-(β-D-asparaginyl)-L-lysyl-D-alanine-diphosphoundecaprenyl-N-acetylglucosamine | intracellular | 2.4.1.129 | MetaCyc_GH89_515_MONOMER or MetaCyc_GH89_586_MONOMER or MetaCyc_GH89_1111_MONOMER or MetaCyc_GH89_1693_MONOMER or MetaCyc_GH89_2631_MONOMER or MetaCyc_GH89_4006_MONOMER | -
MNXR49336_i | peptidylproline (ω = 180) <=> peptidylproline (ω = 0) | intracellular | 5.2.1.8 | MetaCyc_GH89_1549_MONOMER or MetaCyc_GH89_3471_MONOMER or MetaCyc_GH89_2241_MONOMER or MetaCyc_GH89_3589_MONOMER | -
MNXR9565_i | H(+) + H2O + guanidine + (S)-1-pyrroline-5-carboxylate <=> H(+) + N(omega)-hydroxyarginine | intracellular | 1.14.11.34 | - | -
MNXR20028_i | a 3'-terminal unsaturated sugar + a 5'-phosphopolynucleotide <=> a DNA containing abasic site | intracellular | 4.2.99.18 | MetaCyc_GH89_2795_MONOMER | -
MNXR24138_i | a DNA containing a apyrimidinic site <=> a damaged DNA pyrimidine | intracellular | 4.2.99.18 | MetaCyc_GH89_2795_MONOMER | -
MNXR10991_i | H(+) + N-carbamoylglycine <=> hydantoin + H2O | intracellular | 3.5.2.2 | MetaCyc_GH89_3562_MONOMER | -
MNXR32942_i | aldehydo-D-xylose <=> D-xylulose | intracellular | 5.3.1.5 | MetaCyc_GH89_2644_MONOMER | -
MNXR5372_i | H(+) + D-xylulose 5-phosphate(2-) + ADP <=> ATP + D-xylulose | intracellular | 2.7.1.17 | MetaCyc_GH89_2646_MONOMER | -
MNXR62032_i | (S)-methylmalonyl-CoA <=> (R)-methylmalonyl-CoA | intracellular | 5.1.99.1 | - | -
MNXR22554_i | H(+) + urea + L-canaline <=> L-canavanine + H2O | intracellular | 3.5.3.1 | MetaCyc_GH89_1479_MONOMER or MetaCyc_GH89_2885_MONOMER | -
MNXR22118_i | 2 H2O + XLLG xyloglucan oligosaccharide <=> 2 beta-D-galactose + XXXG xyloglucan oligosaccharide | intracellular | 3.2.1.23 | MetaCyc_GH89_2518_MONOMER | -
MNXR22117_i | H2O + XLXG xyloglucan oligosaccharide <=> beta-D-galactose + XXXG xyloglucan oligosaccharide | intracellular | 3.2.1.23 | MetaCyc_GH89_2518_MONOMER | -
MNXR22116_i | H2O + XXLG xyloglucan oligosaccharide <=> beta-D-galactose + XXXG xyloglucan oligosaccharide | intracellular | 3.2.1.23 | MetaCyc_GH89_2518_MONOMER | -
MNXR61701_i | H2O + a beta-D-galactoside <=> beta-D-galactose + a non galactosylated galactose acceptor | intracellular | 3.2.1.23 | MetaCyc_GH89_2518_MONOMER | -
MNXR61892_i | H2O + alpha-lactose <=> beta-D-glucose + beta-D-galactose | intracellular | 3.2.1.108, 3.2.1.23 | MetaCyc_GH89_2518_MONOMER | -
MNXR39730_i | beta-D-glucose + alpha-maltotetraose <=> alpha-maltotriose + beta-maltose | intracellular | 2.4.1.25 | MetaCyc_GH89_2671_MONOMER or MetaCyc_GH89_3003_MONOMER | -
MNXR39720_i | H2O + alpha-maltotriose <=> beta-maltose + alpha-D-glucose | intracellular | 3.2.1.20 | - | -
MNXR62566_i | linear maltodextrin + alpha-D-glucose <=> linear maltodextrin + beta-maltose | intracellular | 2.4.1.25 | MetaCyc_GH89_2671_MONOMER or MetaCyc_GH89_3003_MONOMER | -
MNXR63227_i | H2O + glycogen <=> linear maltodextrin | intracellular | 3.2.1.68 | MetaCyc_GH89_1263_MONOMER | -
MNXR61837_i | linear maltodextrin <=> a maltooligosyl-trehalose | intracellular | 5.4.99.15 | - | -
MNXR61690_i | alpha,alpha-trehalose + linear maltodextrin <=> a maltooligosyl-trehalose | intracellular | 3.2.1.141 | MetaCyc_GH89_399_MONOMER or MetaCyc_GH89_2020_MONOMER or MetaCyc_GH89_2101_MONOMER or MetaCyc_GH89_3911_MONOMER or MetaCyc_GH89_3965_MONOMER or MetaCyc_GH89_4222_MONOMER | -
1,4-alpha-D-Glucan:orthophosphate alpha-D-glucosyltransferase | linear maltodextrin + phosphate <=> linear maltodextrin + alpha-D-glucose 1-phosphate(2-) | intracellular | 2.4.1.1 | MetaCyc_GH89_907_MONOMER | -
MNXR62565_i | starch + H2O <=> D-glucopyranose + linear maltodextrin + beta-maltose | intracellular | 3.2.1.- | MetaCyc_GH89_399_MONOMER or MetaCyc_GH89_2020_MONOMER or MetaCyc_GH89_2101_MONOMER or MetaCyc_GH89_3911_MONOMER or MetaCyc_GH89_3965_MONOMER or MetaCyc_GH89_4222_MONOMER | -
MNXR61672_i | starch + H2O <=> glucose + beta-maltose | intracellular | 3.2.1.1 | MetaCyc_GH89_399_MONOMER or MetaCyc_GH89_2020_MONOMER or MetaCyc_GH89_2101_MONOMER or MetaCyc_GH89_3911_MONOMER or MetaCyc_GH89_3965_MONOMER or MetaCyc_GH89_4222_MONOMER | -
MNXR62592_i | alpha-maltotriose + glucan <=> D-glucopyranose + glucan | intracellular | 2.4.1.25 | MetaCyc_GH89_2671_MONOMER or MetaCyc_GH89_3003_MONOMER | -
D-Glucose-1-phosphate phosphohydrolase | H2O + alpha-D-glucose 1-phosphate(2-) <=> D-glucopyranose + phosphate | intracellular | 3.1.3.10 | - | -
MNXR61962_i | D-glucopyranose <=> keto-D-fructose | intracellular | 5.3.1.5 | MetaCyc_GH89_2644_MONOMER | -
MNXR37629_i | a long-linear glucan + phosphate <=> a long-linear glucan + alpha-D-glucose 1-phosphate(2-) | intracellular | 2.4.1.1 | MetaCyc_GH89_907_MONOMER | -
MNXR22483_i | a long-linear glucan + alpha-D-glucose <=> a short glucan | intracellular | 2.4.1.25 | MetaCyc_GH89_2671_MONOMER or MetaCyc_GH89_3003_MONOMER | -
MNXR22480_i | H2O + a long-linear glucan <=> a short glucan | intracellular | 3.2.1.1 | MetaCyc_GH89_399_MONOMER or MetaCyc_GH89_2020_MONOMER or MetaCyc_GH89_2101_MONOMER or MetaCyc_GH89_3911_MONOMER or MetaCyc_GH89_3965_MONOMER or MetaCyc_GH89_4222_MONOMER | -
MNXR37145_i | alpha-maltotetraose + alpha-D-glucose 1-phosphate(2-) <=> glycogen + phosphate | intracellular | 2.4.1.1 | MetaCyc_GH89_907_MONOMER | -
MNXR19760_i | H2O + glycogen <=> beta-D-glucose + glycogen | intracellular | 3.2.1.3 | MetaCyc_GH89_2616_MONOMER | -
MNXR23576_i | H2O + a debranched limit dextrin <=> beta-D-glucose | intracellular | 3.2.1.3 | MetaCyc_GH89_2616_MONOMER | -
3-Ketolactose galactohydrolase | H2O + 3'-ketolactose <=> beta-D-glucose + 3-keto-beta-D-galactose | intracellular | 3.2.1.23 | MetaCyc_GH89_2518_MONOMER | -
MNXR63104_i | H2O + neolinustatin <=> beta-D-glucose + lotaustralin | intracellular | 3.2.1.21 | MetaCyc_GH89_528_MONOMER | -
MNXR49061_i | beta-D-glucose + a non glucosylated glucose acceptor <=> beta-D-glucoside + H2O | intracellular | 3.2.1.21 | MetaCyc_GH89_528_MONOMER | -
cellobiose glucohydrolase | 2 beta-D-glucose <=> beta-cellobiose + H2O | intracellular | 3.2.1.108, 3.2.1.21, 3.2.1.74 | MetaCyc_GH89_528_MONOMER | -
MNXR63103_i | H2O + linustatin <=> beta-D-glucose + linamarin | intracellular | 3.2.1.21 | MetaCyc_GH89_528_MONOMER | -
MNXR23025_i | H2O + cis-beta-D-glucosyl-2-hydroxycinnamate <=> beta-D-glucose + cis-2-coumarate | intracellular | 3.2.1.21 | MetaCyc_GH89_528_MONOMER | -
MNXR63102_i | H2O + (R)-4-hydroxymandelonitrile beta-D-glucoside <=> beta-D-glucose + hydrogen cyanide + 4-hydroxybenzaldehyde | intracellular | 3.2.1.21 | MetaCyc_GH89_528_MONOMER | -
MNXR61970_i | alpha-D-glucose <=> glycogen | intracellular | 2.4.1.18 | - | -
MNXR61973_i | limit dextrin + alpha-D-glucose 1-phosphate(2-) <=> glycogen + phosphate | intracellular | 2.4.1.1 | MetaCyc_GH89_907_MONOMER | -
MNXR37313_i | beta-D-glucose 1-phosphate(2-) <=> alpha-D-glucose 1-phosphate(2-) | intracellular | - | - | -
MNXR37839_i | alpha-D-glucose 1-phosphate(2-) <=> a debranched limit dextrin + phosphate | intracellular | 2.4.1.1 | MetaCyc_GH89_907_MONOMER | -
MNXR63884_i | H2O + limit dextrin <=> alpha-maltotetraose + a debranched limit dextrin | intracellular | 3.2.1.33 | MetaCyc_GH89_2195_MONOMER or MetaCyc_GH89_3657_MONOMER | -
MNXR39737_i | alpha-maltotriose + alpha-D-glucose 1-phosphate(2-) <=> alpha-maltotetraose + phosphate | intracellular | 2.4.1.1 | MetaCyc_GH89_907_MONOMER | -
MNXR37560_i | a linear malto-oligosaccharide + phosphate <=> a linear malto-oligosaccharide + alpha-D-glucose 1-phosphate(2-) | intracellular | 2.4.1.1 | MetaCyc_GH89_907_MONOMER | -
MNXR63885_i | phosphate + alpha-D-glucose <=> alpha-D-glucose 1-phosphate(2-) + alpha-D-glucose | intracellular | 2.4.1.1 | MetaCyc_GH89_907_MONOMER | -
MNXR61972_i | ADP + alpha-D-glucose <=> ADP-D-glucose + alpha-D-glucose | intracellular | 2.4.1.21 | MetaCyc_GH89_2818_MONOMER | -
MNXR14470_i | H2O + nigerose <=> 2 alpha-D-glucose | intracellular | 3.2.1.-, 3.2.1.20, 3.2.1.3 | MetaCyc_GH89_526_MONOMER or MetaCyc_GH89_822_MONOMER or MetaCyc_GH89_911_MONOMER or MetaCyc_GH89_929_MONOMER or MetaCyc_GH89_1402_MONOMER or MetaCyc_GH89_1906_MONOMER or MetaCyc_GH89_1954_MONOMER or MetaCyc_GH89_2043_MONOMER or MetaCyc_GH89_2474_MONOMER or MetaCyc_GH89_3286_MONOMER | -
MNXR61734_i | H2O + alpha-D-glucose <=> alpha-maltohexaose + alpha-D-glucose | intracellular | 3.2.1.1, 3.2.1.98 | MetaCyc_GH89_399_MONOMER or MetaCyc_GH89_2020_MONOMER or MetaCyc_GH89_2101_MONOMER or MetaCyc_GH89_3911_MONOMER or MetaCyc_GH89_3965_MONOMER or MetaCyc_GH89_4222_MONOMER | -
MNXR61869_i | H2O + alpha-D-glucose <=> alpha-maltopentaose + alpha-D-glucose | intracellular | 3.2.1.1 | MetaCyc_GH89_399_MONOMER or MetaCyc_GH89_2020_MONOMER or MetaCyc_GH89_2101_MONOMER or MetaCyc_GH89_3911_MONOMER or MetaCyc_GH89_3965_MONOMER or MetaCyc_GH89_4222_MONOMER | -
MNXR19906_i | cleaved repressor LexA <=> repressor LexA | intracellular | 3.4.21.88 | MetaCyc_GH89_1081_MONOMER | -
MNXR24190_i | a 3' half-tRNA molecule with a hydroxyl on its 5' end <=> a ligated tRNA | intracellular | 6.5.1.- | MetaCyc_GH89_3582_MONOMER | -
RXN-14006 | S-methyl-5-thio-D-ribulose 1-phosphate(2-) <=> 1-methylthio-xylulose 5-phosphate: C6H11O7PS | intracellular | - | - | -
MNXR61929_i | cyclobutadipyrimidine <=> DNA-Adjacent-Pyrimidines | intracellular | 4.1.99.3 | MetaCyc_GH89_4468_MONOMER | -
MNXR61477_i | H2O + an (S)-2-haloacid <=> (R)-2-hydroxyacid + halide | intracellular | 3.8.1.10, 3.8.1.2 | MetaCyc_GH89_606_MONOMER or MetaCyc_GH89_3440_MONOMER | -
MNXR19655_i | DNA combined with exogenous DNA to form a recombinational junction <=> resolution of recombinational junction formation of two intact strands | intracellular | 3.1.22.4 | MetaCyc_GH89_3759_MONOMER or MetaCyc_GH89_728_MONOMER | -
MNXR63873_i | single-stranded DNA <=> a short RNA Segment | intracellular | 2.7.7.- | MetaCyc_GH89_262_MONOMER | -
MNXR62102_i | ATP + cob(I)yrinate a,c-diamide <=> adenosylcob(III)yrinate a,c-diamide + triphosphate(4-) | intracellular | 2.5.1.17 | MetaCyc_GH89_3833_MONOMER or MetaCyc_GH89_656_MONOMER | -
MNXR20312_i | a protein with oxidized disulfide bonds <=> a protein with reduced sulfide groups | intracellular | - | MetaCyc_GH89_3369_MONOMER | -
MNXR11325_i | H(+) + GMP(3-) + adenosylcobalamin 5'-phosphate <=> adenosylcobinamide-GDP + alpha-ribazole 5'-phosphate(2-) | intracellular | 2.7.8.26 | MetaCyc_GH89_178_MONOMER | -
MNXR61838_i | ATP + double-stranded DNA <=> a negatively supercoiled DNA + ADP + phosphate | intracellular | 5.99.1.3 | MetaCyc_GH89_334_MONOMER or MetaCyc_GH89_4250_MONOMER | -
MNXR20040_i | a negatively supercoiled DNA <=> a relaxed DNA | intracellular | 5.99.1.2 | MetaCyc_GH89_1710_MONOMER | -
MNXR24228_i | GlcNAc-1,6-anhMurNAc-L-Ala-γ-D-Glu-DAP-D-Ala + H2O <=> N-acetyl-β-D-glucosamine(anhydrous)-N-acetylmuramate + L-alanyl-gamma-D-glutamyl-meso-diaminopimelate-D-alanine | intracellular | 3.5.1.28 | MetaCyc_GH89_218_MONOMER or MetaCyc_GH89_1462_MONOMER or MetaCyc_GH89_2342_MONOMER | -
MNXR61714_i | H2O + a (1->5)-α-L-arabinan oligosaccharide <=> beta-L-arabinofuranose | intracellular | 3.2.1.55 | MetaCyc_GH89_605_MONOMER | -
MNXR19648_i | an AP(apurinic or apyrimidinic) site created by glycosylic bond cleavage <=> AP site removed from DNA | intracellular | 3.1.21.2 | MetaCyc_GH89_556_MONOMER | -
aryl-sulfate sulfohydrolase | H(+) + phenol + sulfate <=> aryl sulfate + H2O | intracellular | 3.1.6.1 | MetaCyc_GH89_4360_MONOMER | -
MNXR61487_i | a DNA containing 6-O-methylguanine + peptidyl-cysteine <=> DNA (without 6-O-methylguanine) + a protein-S-methyl-L-cysteine | intracellular | 2.1.1.63 | MetaCyc_GH89_1014_MONOMER or MetaCyc_GH89_2039_MONOMER | -
MNXR63918_i | H2O + 3-trans,5-cis-tetradecadienoyl-CoA <=> H(+) + CoA + 3-trans,5-cis-tetradecadienoate | intracellular | 3.1.2.- | - | -
MNXR63919_i | 3-trans,5-cis-tetradecadienoyl-CoA <=> 2-trans,5-cis-tetradecadienoyl-CoA | intracellular | - | - | -
MNXR24269_i | H2O + 2-trans,5-cis-tetradecadienoyl-CoA <=> 3-hydroxy-5-cis-tetradecenoyl-CoA | intracellular | - | MetaCyc_GH89_924_MONOMER or MetaCyc_GH89_987_MONOMER or MetaCyc_GH89_3205_MONOMER | -
MNXR36219_i | 2'-deoxynucleoside 5'-phosphate (0) + ADP <=> ATP + deoxyribonucleoside | intracellular | 2.7.1.145 | MetaCyc_GH89_30_MONOMER | -
MNXR20475_i | H(+) + a kanamycin-3-phosphate + ADP <=> kanamycins + ATP | intracellular | 2.7.1.95 | MetaCyc_GH89_3870_MONOMER or MetaCyc_GH89_4275_MONOMER | -
MNXR37688_i | ADP + phosphate + 4-(2'-carboxyphenyl)-4-oxobutyryl-CoA <=> CoA + 2-succinatobenzoate + ATP | intracellular | 6.2.1.26 | MetaCyc_GH89_4274_MONOMER | -
MNXR63871_i | ADP + single-stranded DNA + phosphate <=> a supercoiled duplex DNA + ATP | intracellular | - | MetaCyc_GH89_395_MONOMER or MetaCyc_GH89_608_MONOMER or MetaCyc_GH89_1629_MONOMER or MetaCyc_GH89_2294_MONOMER or MetaCyc_GH89_2493_MONOMER or MetaCyc_GH89_3419_MONOMER or MetaCyc_GH89_4044_MONOMER or MetaCyc_GH89_4118_MONOMER or MetaCyc_GH89_4243_MONOMER | -
MNXR48354_i | a tRNA pseudouridine38-40 <=> a tRNA uridine38-40 | intracellular | 5.4.99.12 | MetaCyc_GH89_1138_MONOMER or MetaCyc_GH89_4051_MONOMER | -
MNXR22478_i | starch + H2O <=> a large-branched glucan | intracellular | 3.2.1.1 | MetaCyc_GH89_399_MONOMER or MetaCyc_GH89_2020_MONOMER or MetaCyc_GH89_2101_MONOMER or MetaCyc_GH89_3911_MONOMER or MetaCyc_GH89_3965_MONOMER or MetaCyc_GH89_4222_MONOMER | -
MNXR2316_i | (6R)-5,10-methenyltetrahydrofolate + ADP + phosphate <=> (6S)-5-formyltetrahydrofolate(2-) + ATP | intracellular | 6.3.3.2 | - | -
MNXR49443_i | dipeptide <=> a small peptide | intracellular | - | MetaCyc_GH89_1465_MONOMER | -
MNXR9339_i | H2O + adenosylcobalamin 5'-phosphate <=> adenosylcobalamin + phosphate | intracellular | 3.1.3.73 | - | -
MNXR56429_i | H(+) + serine zwitterion + phosphate <=> H(+) + O-phosphonatooxyserine(2-) + H2O | intracellular | 3.1.3.3 | MetaCyc_GH89_3253_MONOMER | -
MNXR19809_i | a (1->5)-α-L-arabinan oligosaccharide <=> an L-arabinan + H2O | intracellular | 3.2.1.99 | - | -
MNXR24139_i | an AP(apurinic or apyrimidinic) site created by glycosylic bond cleavage <=> a damaged DNA (purine or pyrimidine) | intracellular | 3.2.2.23 | MetaCyc_GH89_3883_MONOMER | -
BIOMASS_REACTION | glycine + L-tyrosine zwitterion + L-aspartate(1-) + L-lysinium(1+) + L-threonine zwitterion + L-isoleucine zwitterion + L-leucine zwitterion + L-valine zwitterion + L-argininium(1+) + L-asparagine zwitterion + glutamate(1-) + L-glutamine zwitterion + L-proline + L-histidine zwitterion + L-alanine zwitterion + L-serine + L-cysteine zwitterion + L-methionine zwitterion + L-phenylalanine + L-tryptophan zwitterion + AMP + GMP(3-) + CMP + UMP(2-) + dAMP + dGMP(2-) + dCMP(2-) + dTMP + glycogen + ATP => ADP + phosphate + biomass | biomass | - | - | -
Phosphoprotein phosphohydrolase | H2O + a phosphoprotein <=> protein polypeptide chain + phosphate | intracellular | 3.1.3.16 | MetaCyc_GH89_3994_MONOMER | -
ATP:protein phosphotransferase | ATP + protein polypeptide chain <=> a phosphoprotein + ADP | intracellular | 2.7.1.13, 2.7.11.1, 2.7.11.10, 2.7.11.11, 2.7.11.12, 2.7.11.13, 2.7.11.17, 2.7.11.21, 2.7.11.22, 2.7.11.24, 2.7.11.25, 2.7.11.30, 2.7.11.8, 2.7.11.9, 2.7.12.1, 2.7.12.2 | MetaCyc_GH89_342_MONOMER or MetaCyc_GH89_392_MONOMER or MetaCyc_GH89_517_MONOMER or MetaCyc_GH89_584_MONOMER or MetaCyc_GH89_1396_MONOMER or MetaCyc_GH89_1498_MONOMER or MetaCyc_GH89_1612_MONOMER or MetaCyc_GH89_1891_MONOMER or MetaCyc_GH89_2151_MONOMER or MetaCyc_GH89_2188_MONOMER or MetaCyc_GH89_2303_MONOMER or MetaCyc_GH89_2313_MONOMER or MetaCyc_GH89_2418_MONOMER or MetaCyc_GH89_2836_MONOMER or MetaCyc_GH89_2840_MONOMER or MetaCyc_GH89_2841_MONOMER or MetaCyc_GH89_2842_MONOMER or MetaCyc_GH89_3318_MONOMER or MetaCyc_GH89_3382_MONOMER or MetaCyc_GH89_3424_MONOMER or MetaCyc_GH89_4172_MONOMER or MetaCyc_GH89_679_MONOMER or MetaCyc_GH89_3370_MONOMER or MetaCyc_GH89_4203_MONOMER | -
MNXR20651_i | ATP + long chain polyphosphate <=> long chain polyphosphate + ADP | intracellular | 2.7.4.1 | MetaCyc_GH89_3583_MONOMER | -